Glycolysis / Gluconeogenesis in Bifidobacterium adolescentis ATCC 15703
Subsystem of Baa15703 (hariszaf/metabolic_toy_model), a genome-scale metabolic model of Bifidobacterium adolescentis ATCC 15703. It holds 11 reactions and 12 genes.
The model file names no subsystems; reactions are grouped by the subsystem or pathway that their identifiers have in BiGG, VMH, KEGG or MetaCyc, so a group may be only a fragment of its pathway.

1. D-Glyceraldehyde-3-phosphate:NAD+ oxidoreductase(phosphorylating) (rxn00781_c0), EC 1.2.1.12, 1.2.1.59
   NAD + Phosphate + Glyceraldehyde3-phosphate ⇌ NADH + H+ + 1,3-Bisphospho-D-glycerate  (cytosol)
   Genes: ENSB:Oz0IFUgSYQmeVBx

2. ATP:3-phospho-D-glycerate 1-phosphotransferase (rxn01100_c0), EC 2.7.2.3
   ATP + 3-Phosphoglycerate ⇌ ADP + 1,3-Bisphospho-D-glycerate  (cytosol)
   Genes: ENSB:5f83uImR32Hqt1j

3. beta-D-Glucose 6-phosphate ketol-isomerase (rxn02380_c0), EC 5.3.1.9
   beta-D-Glucose 6-phosphate ⇌ D-fructose-6-phosphate  (cytosol)
   Genes: ENSB:0_vzS7rdiBgSHZJ

4. (S)-Lactate:NAD+ oxidoreductase (rxn00499_c0), EC 1.1.1.27
   NAD + L-Lactate ⇌ NADH + Pyruvate + H+  (cytosol)
   Genes: ENSB:2r7RIlA-UGSjmuQ

5. ATP:pyruvate 2-O-phosphotransferase (rxn00148_c0), EC 2.7.1.40
   ATP + Pyruvate → ADP + Phosphoenolpyruvate + H+  (cytosol)
   Genes: ENSB:IZji_7wXbp1L0dk

6. 2-phospho-D-glycerate hydro-lyase (phosphoenolpyruvate-forming) (rxn00459_c0), EC 4.2.1.11
   2-Phospho-D-glycerate ⇌ H2O + Phosphoenolpyruvate  (cytosol)
   Genes: ENSB:BgDQ-mHlMMPG8-y

7. pyruvate:thiamin diphosphate acetaldehydetransferase (decarboxylating) (rxn00011_c0), EC 1.2.4.1, 2.2.1.6, 4.1.1.1
   Pyruvate + TPP + H+ → CO2 + 2-Hydroxyethyl-ThPP  (cytosol)
   Genes: ENSB:5o9fiNGYK8D81N2 and ENSB:H-_0DEGs1FmvxOU

8. D-glyceraldehyde-3-phosphate aldose-ketose-isomerase (rxn00747_c0), EC 5.3.1.1
   Glyceraldehyde3-phosphate ⇌ Glycerone-phosphate  (cytosol)
   Genes: ENSB:7u_wqK5K9hVEeXr

9. 2-Phospho-D-glycerate 2,3-phosphomutase (rxn01106_c0), EC 5.4.2.1, 5.4.2.11, 5.4.2.12
   2-Phospho-D-glycerate ⇌ 3-Phosphoglycerate  (cytosol)
   Genes: ENSB:dni7rjIVFEpFFRx

10. Ethanol:NAD+ oxidoreductase (rxn00543_c0), EC 1.1.1.1, 1.1.1.71
   NAD + Ethanol ⇌ NADH + H+ + Acetaldehyde  (cytosol)
   Genes: ENSB:3yLfAyA1WkAyWIT

11. alpha-D-Glucose 1-phosphate 1,6-phosphomutase (rxn00704_c0), EC 5.4.2.2, 5.4.2.5
   Glucose-1-phosphate ⇌ D-glucose-6-phosphate  (cytosol)
   Genes: ENSB:RjBOmHmQSTTtJJ6